One subsystem of AGORA2 Helicobacter pylori HP260AFi, a genome-scale metabolic model of Helicobacter pylori HP260AFi, version 2.01: 10 reactions and 12 genes.
Reactions are grouped by the subsystem they have in other AGORA2 strains.

1. Fructose-2, 6-Bisphosphate 2-Phosphatase, EC 3.1.3.46
   beta-D-fructofuranose 2,6-bisphosphate(4-) + H2O → D-Fructose 6-phosphate + phosphate  (cytoplasm)
   Genes: WP_001952749.1

2. Mannose-6-Phosphate Isomerase, EC 5.3.1.8
   D-Mannose 6-phosphate ⇌ D-Fructose 6-phosphate  (cytoplasm)
   Genes: HMPREF1448_RS04185

3. Mannose-1-Phosphate Guanylyltransferase (GDP), EC 2.7.7.22
   GDP + H+ + D-Mannose 1-phosphate → GDP-alpha-D-mannose(2-) + phosphate  (cytoplasm)
   Genes: HMPREF1448_RS04185 or HMPREF1448_RS04185

4. GDP-D-Mannose Dehydratase, EC 4.2.1.47
   GDP-alpha-D-mannose(2-) → GDP-4-dehydro-6-deoxy-alpha-D-mannose(2-) + H2O  (cytoplasm)
   Genes: HMPREF1448_RS04180 or WP_001952684.1

5. GDP-L-Fucose Synthase, EC 1.1.1.271
   GDP-4-dehydro-6-deoxy-alpha-D-mannose(2-) + H+ + NADPH → GDP-L-fucose(2-) + NADP+  (cytoplasm)
   Genes: HMPREF1448_RS04175

6. Phosphomannomutase, EC 5.4.2.8
   D-Mannose 1-phosphate ⇌ D-Mannose 6-phosphate  (cytoplasm)
   Genes: HMPREF1448_RS02910

7. salicylaldehyde:NAD+ oxidoreductase
   H2O + NAD+ + Salicylaldehyde ⇌ 2 H+ + NADH + Salicylic acid, o-Hydroxybenzoic acid  (cytoplasm)
   Genes: HMPREF1448_RS03410 or WP_001952364.1

8. xylose isomerase, EC 5.3.1.5
   D-glucose ⇌ D-Fructose  (cytoplasm)
   Genes: WP_000957661.1 or HMPREF1448_RS09430

9. Ketohexokinase, EC 2.7.1.3
   ATP + D-Fructose → ADP + D-Fructose 1-phosphate + H+  (cytoplasm)
   Genes: WP_001952574.1

10. D-Fructose 1-Phosphate D-Glyceraldehyde-3-Phosphate-Lyase, EC 4.1.2.13
   D-Fructose 1-phosphate ⇌ Dihydroxyacetone phosphate + D-Glyceraldehyde  (cytoplasm)
   Genes: HMPREF1448_RS06680

Genes: HMPREF1448_RS06680, WP_001952749.1, HMPREF1448_RS04175, HMPREF1448_RS04180, WP_001952684.1, WP_001952574.1, HMPREF1448_RS04185, HMPREF1448_RS02910, HMPREF1448_RS03410, WP_001952364.1, WP_000957661.1, HMPREF1448_RS09430

Subsystem: Fructose and mannose metabolism